Path2Models BMID000000142368: Inositol phosphate metabolism
Organism: Streptococcus dysgalactiae subsp. equisimilis RE378
4 reactions and 3 genes.
The model assigns no subsystems; reactions are grouped by the KEGG pathway of their KEGG reaction, so a group may be only a fragment of its pathway. Arrows are two-way because the pipeline did not curate directions.

reaction | equation | compartment | EC | gene rule | PMID
D-glyceraldehyde-3-phosphate aldose-ketose-isomerase | glycerone phosphate ⇌ D-glyceraldehyde 3-phosphate | intracellular | 5.3.1.1 | GGS_0296 or GGS_0606 | -
1D-myo-Inositol 3-phosphate phosphohydrolase | H2O + 1D-myo-inositol 3-phosphate(2-) ⇌ myo-inositol + phosphate | intracellular | 3.1.3.25 | GGS_1022 | -
1D-myo-Inositol 4-phosphate phosphohydrolase | H2O + 1D-myo-inositol 4-phosphate(2-) ⇌ myo-inositol + phosphate | intracellular | 3.1.3.25 | GGS_1022 | -
1D-myo-Inositol 1-phosphate phosphohydrolase | H2O + 1D-myo-inositol 1-phosphate(2-) ⇌ myo-inositol + phosphate | intracellular | 3.1.3.25 | GGS_1022 | -

Genes: GGS_0296, GGS_0606, GGS_1022